# Microbial metabolism in diverse environments - Pseudomonas khavaziana (part 1 of 2)
KEGG pathway pkv01120
Organism: Pseudomonas khavaziana (Prokaryotes > Bacteria > other Gammaproteobacteria > Pseudomonas)
The steps and any description are KEGG's general ones. This genome's genes are matched to them by orthology.
Only part of this genome's gene assignments is listed here.
Class: Pathway map

[Lysine degradation, bacteria, L-lysine => glutarate => succinate/acetyl-CoA (module M00957, complete in this genome)]
Step 1: L-Lysine <=> 5-Aminopentanamide. Reaction R00449.
Step 2: 5-Aminopentanamide <=> 5-Aminopentanoate. Reaction R02273.
Step 3: 5-Aminopentanoate <=> 5-Oxopentanoate. 5-Aminopentanoate + 2-Oxoglutarate <=> 5-Oxopentanoate + L-Glutamate (R02274, EC 2.6.1.48). Catalysed by 5-aminovalerate/4-aminobutyrate aminotransferase: gabT (QYQ93_01950).
Step 4: 5-Oxopentanoate <=> Glutarate. 5-Oxopentanoate + NAD+ + H2O <=> Glutarate + NADH + H+ (R02401, EC 1.2.1.20). Catalysed by succinate-semialdehyde dehydrogenase / glutarate-semialdehyde dehydrogenase: gabD (QYQ93_01945).
Step 5: Glutarate + 2-Oxoglutarate <=> (S)-2-Hydroxyglutarate + Succinate. Reaction R12216.
Step 6: (S)-2-Hydroxyglutarate <=> 2-Oxoglutarate. (S)-2-Hydroxyglutarate + Quinone <=> 2-Oxoglutarate + Hydroquinone (R12217, EC 1.1.5.13). Catalysed by (S)-2-hydroxyglutarate dehydrogenase: lhgO (QYQ93_13575).
Step 7: From the product of step 4: Glutarate <=> Glutaryl-CoA. Glutarate + Succinyl-CoA <=> Glutaryl-CoA + Succinate (R13035, EC 2.8.3.-). Catalysed by glutaryl-CoA transferase: QYQ93_01520.
Step 8: Glutaryl-CoA <=> Crotonoyl-CoA. Reaction R02488.
Step 9: Crotonoyl-CoA <=> (S)-3-Hydroxybutanoyl-CoA. (S)-3-Hydroxybutanoyl-CoA <=> Crotonoyl-CoA + H2O (R03026, EC 4.2.1.17). Catalysed by enoyl-CoA hydratase: QYQ93_14480; 3-hydroxyacyl-CoA dehydrogenase / enoyl-CoA hydratase / 3-hydroxybutyryl-CoA epimerase / enoyl-CoA isomerase: fadB (QYQ93_08735).
Step 10: (S)-3-Hydroxybutanoyl-CoA <=> Acetoacetyl-CoA. (S)-3-Hydroxybutanoyl-CoA + NAD+ <=> Acetoacetyl-CoA + NADH + H+ (R01975, EC 1.1.1.35). Catalysed by 3-hydroxyacyl-CoA dehydrogenase / enoyl-CoA hydratase / 3-hydroxybutyryl-CoA epimerase / enoyl-CoA isomerase: fadB.
Step 11: Acetoacetyl-CoA <=> Acetyl-CoA. 2 Acetyl-CoA <=> CoA + Acetoacetyl-CoA (R00238, EC 2.3.1.16, 2.3.1.9). Catalysed by acetyl-CoA C-acetyltransferase: QYQ93_12105, QYQ93_16475, QYQ93_21755; acetyl-CoA acyltransferase: QYQ93_20035.

[Methylcitrate cycle (module M00982, complete in this genome)]
Step 1: Oxaloacetate + Propanoyl-CoA <=> 2-Methylcitrate. 2-Methylcitrate + CoA <=> Propanoyl-CoA + Oxaloacetate + H2O (R00931, EC 2.3.3.5). Catalysed by 2-methylcitrate synthase: prpC (QYQ93_21605).
Step 2: 2-Methylcitrate <=> 2-Methyl-trans-aconitate. 2-Methylcitrate <=> 2-Methyl-trans-aconitate + H2O (R11263, EC 4.2.1.117). Catalysed by 2-methylcitrate dehydratase (2-methyl-trans-aconitate forming): acnD (QYQ93_21600).
Step 3: 2-Methyl-trans-aconitate <=> (Z)-But-2-ene-1,2,3-tricarboxylate (R11264, EC 5.3.3.-). Catalysed by 2-methylaconitate isomerase: prpF (QYQ93_21595).
  Alternative to steps 2-3: 2-Methylcitrate <=> (Z)-But-2-ene-1,2,3-tricarboxylate. 2-Methylcitrate <=> (Z)-But-2-ene-1,2,3-tricarboxylate + H2O (R04424, EC 4.2.1.79). Catalysed by 2-methylcitrate dehydratase: prpD (QYQ93_21590).
Step 4: (Z)-But-2-ene-1,2,3-tricarboxylate <=> (2S,3R)-3-Hydroxybutane-1,2,3-tricarboxylate. (2S,3R)-3-Hydroxybutane-1,2,3-tricarboxylate <=> (Z)-But-2-ene-1,2,3-tricarboxylate + H2O (R04425, EC 4.2.1.99). Catalysed by aconitate hydratase 2 / 2-methylisocitrate dehydratase: acnB (QYQ93_16290); aconitate hydratase A / 2-methylisocitrate dehydratase: acnA (QYQ93_08670).
Step 5: (2S,3R)-3-Hydroxybutane-1,2,3-tricarboxylate <=> Succinate. (2S,3R)-3-Hydroxybutane-1,2,3-tricarboxylate <=> Pyruvate + Succinate (R00409, EC 4.1.3.30). Catalysed by isocitrate/methylisocitrate lyase: aceA (QYQ93_17720); methylisocitrate lyase: prpB (QYQ93_21615).
Step 6: Succinate <=> Fumarate. Quinone + Succinate <=> Hydroquinone + Fumarate (R02164, EC 1.3.5.1). Catalysed by succinate dehydrogenase flavoprotein subunit: sdhA (QYQ93_09855); succinate dehydrogenase cytochrome b subunit: sdhC (QYQ93_09845); succinate dehydrogenase membrane anchor subunit: sdhD (QYQ93_09850).
Step 7: Fumarate <=> (S)-Malate. Reaction R01082.
Step 8: (S)-Malate <=> Oxaloacetate. (S)-Malate + Quinone <=> Oxaloacetate + Hydroquinone (R00361, EC 1.1.5.4). Catalysed by malate dehydrogenase (quinone): mqo (QYQ93_05475), mqo (QYQ93_08930).

[Pentose phosphate pathway, oxidative phase, glucose-6P => ribulose-5P (module M00006, complete in this genome)]
Step 1: beta-D-Glucose 6-phosphate <=> D-Glucono-1,5-lactone 6-phosphate. beta-D-Glucose 6-phosphate + NADP+ <=> D-Glucono-1,5-lactone 6-phosphate + NADPH + H+ (R02736, EC 1.1.1.363, 1.1.1.49). Catalysed by glucose-6-phosphate 1-dehydrogenase: zwf (QYQ93_13145), zwf (QYQ93_22835). Alternatively: beta-D-Glucose 6-phosphate + NAD+ <=> D-Glucono-1,5-lactone 6-phosphate + NADH + H+ (R10907, EC 1.1.1.363). Catalysed by glucose-6-phosphate 1-dehydrogenase: zwf.
Step 2: D-Glucono-1,5-lactone 6-phosphate <=> 6-Phospho-D-gluconate. D-Glucono-1,5-lactone 6-phosphate + H2O <=> 6-Phospho-D-gluconate (R02035, EC 3.1.1.31). Catalysed by 6-phosphogluconolactonase: pgl (QYQ93_22830); 6-phosphogluconolactonase: QYQ93_16435.
Step 3: 6-Phospho-D-gluconate <=> D-Ribulose 5-phosphate. 6-Phospho-D-gluconate + NADP+ <=> D-Ribulose 5-phosphate + CO2 + NADPH + H+ (R01528, EC 1.1.1.44). Catalysed by 6-phosphogluconate dehydrogenase: gnd (QYQ93_13140). Alternatively: 6-Phospho-D-gluconate + NAD+ <=> D-Ribulose 5-phosphate + CO2 + NADH + H+ (R10221, EC 1.1.1.343). Catalysed by 6-phosphogluconate dehydrogenase: gnd.

[Pentose phosphate pathway, non-oxidative phase, fructose-6P => ribose-5P (module M00007, complete in this genome)]
Step 1: D-Fructose 6-phosphate + D-Glyceraldehyde 3-phosphate <=> D-Erythrose 4-phosphate + D-Xylulose 5-phosphate. Reaction R01067.
Step 2: D-Erythrose 4-phosphate + D-Fructose 6-phosphate <=> Sedoheptulose 7-phosphate + D-Glyceraldehyde 3-phosphate. Sedoheptulose 7-phosphate + D-Glyceraldehyde 3-phosphate <=> D-Erythrose 4-phosphate + D-Fructose 6-phosphate (R08575, EC 2.2.1.2). Catalysed by transaldolase: tal (QYQ93_08890), tal (QYQ93_17260).
Step 3: Sedoheptulose 7-phosphate + D-Glyceraldehyde 3-phosphate <=> D-Ribose 5-phosphate + D-Xylulose 5-phosphate. Reaction R01641.
Step 4: D-Xylulose 5-phosphate <=> D-Ribulose 5-phosphate. D-Ribulose 5-phosphate <=> D-Xylulose 5-phosphate (R01529, EC 5.1.3.1). Catalysed by ribulose-phosphate 3-epimerase: rpe (QYQ93_26505).
Step 5: D-Ribulose 5-phosphate <=> D-Ribose 5-phosphate. D-Ribose 5-phosphate <=> D-Ribulose 5-phosphate (R01056, EC 5.3.1.6). Catalysed by ribose 5-phosphate isomerase A: rpiA (QYQ93_27790); ribose 5-phosphate isomerase B: rpiB (QYQ93_16750).

[Assimilatory nitrate reduction, nitrate => ammonia (module M00531, complete in this genome)]
Step 1: Nitrate <=> Nitrite. Nitrite + Acceptor + H2O <=> Nitrate + Reduced acceptor (R00798, EC 1.7.99.-). Catalysed by nitrate reductase / nitrite oxidoreductase, beta subunit: narH (QYQ93_11405); nitrate reductase gamma subunit: narI (QYQ93_11415).
Step 2: Nitrite <=> Ammonia. Ammonia + 3 NAD+ + 2 H2O <=> Nitrite + 3 NADH + 3 H+ (R00787, EC 1.7.1.4). Catalysed by nitrite reductase [NAD(P)H] small subunit: nirD (QYQ93_21500); nitrite reductase [NAD(P)H] large subunit: nirB (QYQ93_21495). Alternatively: Ammonia + 3 NADP+ + 2 H2O <=> Nitrite + 3 NADPH + 3 H+ (R00789, EC 1.7.1.4). Catalysed by nitrite reductase [NAD(P)H] small subunit: nirD; nitrite reductase [NAD(P)H] large subunit: nirB.

[Catechol ortho-cleavage, catechol => 3-oxoadipate (module M00568, complete in this genome)]
Step 1: Catechol <=> cis,cis-Muconate. Catechol + Oxygen <=> cis,cis-Muconate (R00817, EC 1.13.11.1). Catalysed by catechol 1,2-dioxygenase: catA (QYQ93_24390).
Step 2: cis,cis-Muconate <=> (S)-5-Oxo-2,5-dihydrofuran-2-acetate (R06989, EC 5.5.1.1). Catalysed by muconate cycloisomerase: QYQ93_24400.
Step 3: (S)-5-Oxo-2,5-dihydrofuran-2-acetate <=> 2-Oxo-2,3-dihydrofuran-5-acetate (R06990, EC 5.3.3.4). Catalysed by muconolactone D-isomerase: catC (QYQ93_24395).
Step 4: 2-Oxo-2,3-dihydrofuran-5-acetate <=> 3-Oxoadipate. Reaction R02991.

[Assimilatory sulfate reduction, sulfate => H2S (module M00176, complete in this genome)]
Step 1: Sulfate <=> Adenylyl sulfate. ATP + Sulfate <=> Diphosphate + Adenylyl sulfate (R00529, EC 2.7.7.4). Catalysed by bifunctional enzyme CysN/CysC: cysN (QYQ93_04735); sulfate adenylyltransferase subunit 2: cysD (QYQ93_04730).
Step 2: Adenylyl sulfate <=> 3'-Phosphoadenylyl sulfate. ATP + Adenylyl sulfate <=> ADP + 3'-Phosphoadenylyl sulfate (R00509, EC 2.7.1.25). Catalysed by bifunctional enzyme CysN/CysC: cysN.
Step 3: 3'-Phosphoadenylyl sulfate <=> Sulfite. Reaction R02021.
Step 4: Sulfite <=> Hydrogen sulfide. Reaction R00858 or R00859.

[Anthranilate degradation, anthranilate => catechol (module M00637, complete in this genome)]
Step 1: Anthranilate <=> Catechol. Anthranilate + Oxygen + NADH + H+ <=> Catechol + Ammonia + CO2 + NAD+ (R00823, EC 1.14.12.1). Catalysed by anthranilate 1,2-dioxygenase (deaminating, decarboxylating) large subunit: antA (QYQ93_24415); anthranilate 1,2-dioxygenase (deaminating, decarboxylating) small subunit: antB (QYQ93_24420); anthranilate 1,2-dioxygenase reductase component: antC (QYQ93_24425). Alternatively: Anthranilate + Oxygen + NADPH + H+ <=> Catechol + Ammonia + CO2 + NADP+ (R00825, EC 1.14.12.1). Catalysed by anthranilate 1,2-dioxygenase (deaminating, decarboxylating) large subunit: antA; anthranilate 1,2-dioxygenase (deaminating, decarboxylating) small subunit: antB; anthranilate 1,2-dioxygenase reductase component: antC.

[Pentose phosphate pathway (Pentose phosphate cycle) (module M00004, partly present)]
Step 1: beta-D-Glucose 6-phosphate <=> D-Glucono-1,5-lactone 6-phosphate. Reaction R02736 (zwf), as in step 1 of module M00006. Alternatively: Reaction R10907 (zwf), as in step 1 of module M00006.
Step 2: D-Glucono-1,5-lactone 6-phosphate <=> 6-Phospho-D-gluconate. Reaction R02035 (pgl, QYQ93_16435), as in step 2 of module M00006.
Step 3: 6-Phospho-D-gluconate <=> D-Ribulose 5-phosphate. Reaction R01528 (gnd), as in step 3 of module M00006. Alternatively: Reaction R10221 (gnd), as in step 3 of module M00006.
Step 4: D-Ribulose 5-phosphate <=> D-Xylulose 5-phosphate. Reaction R01529 (rpe), as in step 4 of module M00007.
Step 5: From the product of step 3: D-Ribulose 5-phosphate <=> D-Ribose 5-phosphate. Reaction R01056 (rpiA, rpiB), as in step 5 of module M00007.
Step 6: D-Ribose 5-phosphate + D-Xylulose 5-phosphate <=> Sedoheptulose 7-phosphate + D-Glyceraldehyde 3-phosphate. Reaction R01641.
Step 7: Sedoheptulose 7-phosphate + D-Glyceraldehyde 3-phosphate <=> D-Erythrose 4-phosphate + D-Fructose 6-phosphate. Reaction R08575 (tal), as in step 2 of module M00007.
Step 8: D-Erythrose 4-phosphate + D-Xylulose 5-phosphate <=> D-Fructose 6-phosphate + D-Glyceraldehyde 3-phosphate. Reaction R01067.
Step 9: D-Fructose 6-phosphate <=> alpha-D-Glucose 6-phosphate. alpha-D-Glucose 6-phosphate <=> D-Fructose 6-phosphate (R13199, EC 5.3.1.9). Catalysed by glucose-6-phosphate isomerase: pgi (QYQ93_24675).
Step 10: alpha-D-Glucose 6-phosphate <=> beta-D-Glucose 6-phosphate (R02739, EC 5.3.1.9). Catalysed by glucose-6-phosphate isomerase: pgi.

[Reductive pentose phosphate cycle (Calvin cycle) (module M00165, partly present)]
Step 1: CO2 + D-Ribulose 1,5-bisphosphate <=> 3-Phospho-D-glycerate. Reaction R00024.
Step 2: 3-Phospho-D-glycerate <=> 3-Phospho-D-glyceroyl phosphate. Reaction R01512.
Step 3: 3-Phospho-D-glyceroyl phosphate <=> D-Glyceraldehyde 3-phosphate. D-Glyceraldehyde 3-phosphate + Orthophosphate + NAD+ <=> 3-Phospho-D-glyceroyl phosphate + NADH + H+ (R01061, EC 1.2.1.12). Catalysed by glyceraldehyde 3-phosphate dehydrogenase (phosphorylating): QYQ93_08805.
Step 4: D-Glyceraldehyde 3-phosphate <=> Glycerone phosphate (R01015, EC 5.3.1.1). Catalysed by triosephosphate isomerase (TIM): tpiA (QYQ93_24755).
Step 5: D-Glyceraldehyde 3-phosphate + Glycerone phosphate <=> D-Fructose 1,6-bisphosphate. D-Fructose 1,6-bisphosphate <=> Glycerone phosphate + D-Glyceraldehyde 3-phosphate (R01068, EC 4.1.2.13). Catalysed by fructose-bisphosphate aldolase, class II: fba (QYQ93_27150).
Step 6: D-Fructose 1,6-bisphosphate <=> D-Fructose 6-phosphate. Reaction R00762.
Step 7: D-Fructose 6-phosphate + D-Glyceraldehyde 3-phosphate <=> D-Erythrose 4-phosphate + D-Xylulose 5-phosphate. Reaction R01067.
Step 8: D-Erythrose 4-phosphate + Glycerone phosphate <=> Sedoheptulose 1,7-bisphosphate. Sedoheptulose 1,7-bisphosphate <=> Glycerone phosphate + D-Erythrose 4-phosphate (R01829, EC 4.1.2.13). Catalysed by fructose-bisphosphate aldolase, class II: fba.
Step 9: From the product of step 7: D-Erythrose 4-phosphate + D-Fructose 6-phosphate <=> Sedoheptulose 7-phosphate + D-Glyceraldehyde 3-phosphate. Reaction R08575 (tal), as in step 2 of module M00007.
Step 10: From the product of step 8: Sedoheptulose 1,7-bisphosphate <=> Sedoheptulose 7-phosphate. Reaction R01845.
Step 11: Sedoheptulose 7-phosphate + D-Glyceraldehyde 3-phosphate <=> D-Ribose 5-phosphate + D-Xylulose 5-phosphate. Reaction R01641.
Step 12: D-Ribose 5-phosphate <=> D-Ribulose 5-phosphate. Reaction R01056 (rpiA, rpiB), as in step 5 of module M00007.
Step 13: From the product of step 11: D-Xylulose 5-phosphate <=> D-Ribulose 5-phosphate. Reaction R01529 (rpe), as in step 4 of module M00007.
Step 14: D-Ribulose 5-phosphate <=> D-Ribulose 1,5-bisphosphate. Reaction R01523.

[Further reactions]
  Acetyl-CoA <=> Malonyl-CoA. ATP + Acetyl-CoA + HCO3- <=> ADP + Orthophosphate + Malonyl-CoA (R00742, EC 6.4.1.2). Catalysed by acetyl-CoA carboxylase, biotin carboxylase subunit: accC (QYQ93_03955); acetyl-CoA carboxylase carboxyl transferase subunit beta: accD (QYQ93_19400); acetyl-CoA carboxylase biotin carboxyl carrier protein: accB (QYQ93_03960).
  3-Hydroxypropionyl-CoA <=> Propenoyl-CoA. 3-Hydroxypropionyl-CoA <=> Propenoyl-CoA + H2O (R03045, EC 4.2.1.17). Catalysed by enoyl-CoA hydratase: QYQ93_14480; 3-hydroxyacyl-CoA dehydrogenase / enoyl-CoA hydratase / 3-hydroxybutyryl-CoA epimerase / enoyl-CoA isomerase: fadB.
  Pyruvate <=> Phosphoenolpyruvate. ATP + Pyruvate + H2O <=> AMP + Phosphoenolpyruvate + Orthophosphate (R00199, EC 2.7.9.2). Catalysed by pyruvate, water dikinase: ppsA (QYQ93_21550).
  Phosphoenolpyruvate <=> Oxaloacetate. Orthophosphate + Oxaloacetate <=> H2O + Phosphoenolpyruvate + CO2 (R00345, EC 4.1.1.31). Catalysed by phosphoenolpyruvate carboxylase: ppc (QYQ93_07155).
  Pyruvate <=> Oxaloacetate. ATP + Pyruvate + HCO3- <=> ADP + Orthophosphate + Oxaloacetate (R00344, EC 6.4.1.1). Catalysed by pyruvate carboxylase subunit B: oadA (QYQ93_00555).
  Succinate <=> Succinyl-CoA. ATP + Succinate + CoA <=> ADP + Orthophosphate + Succinyl-CoA (R00405, EC 6.2.1.5). Catalysed by succinyl-CoA synthetase alpha subunit: sucD (QYQ93_09885); succinyl-CoA synthetase beta subunit: sucC (QYQ93_09880).
  Isocitrate <=> cis-Aconitate. Isocitrate <=> cis-Aconitate + H2O (R01900, EC 4.2.1.3). Catalysed by aconitate hydratase 2 / 2-methylisocitrate dehydratase: acnB; aconitate hydratase A / 2-methylisocitrate dehydratase: acnA.
  cis-Aconitate <=> Citrate. Citrate <=> cis-Aconitate + H2O (R01325, EC 4.2.1.3). Catalysed by aconitate hydratase 2 / 2-methylisocitrate dehydratase: acnB; aconitate hydratase A / 2-methylisocitrate dehydratase: acnA.
  Oxaloacetate + Acetyl-CoA <=> Citrate. Citrate + CoA <=> Acetyl-CoA + H2O + Oxaloacetate (R00351, EC 2.3.3.1, 2.3.3.5). Catalysed by citrate synthase: gltA (QYQ93_09840); 2-methylcitrate synthase: prpC.
  2-Oxoglutarate <=> L-Glutamate. L-Glutamate + NADP+ + H2O <=> 2-Oxoglutarate + Ammonia + NADPH + H+ (R00248, EC 1.4.1.13, 1.4.1.4). Catalysed by glutamate dehydrogenase (NADP+): gdhA (QYQ93_25100); glutamate synthase (NADPH) large chain: gltB (QYQ93_02960).
  Glycine <=> L-Serine. 5,10-Methylenetetrahydrofolate + Glycine + H2O <=> Tetrahydrofolate + L-Serine (R00945, EC 2.1.2.1). Catalysed by glycine hydroxymethyltransferase: glyA (QYQ93_25115), glyA (QYQ93_26910).
  D-Glycerate <=> 2-Phospho-D-glycerate. D-Glycerate + ATP <=> 2-Phospho-D-glycerate + ADP (R08572, EC 2.7.1.165). Catalysed by glycerate 2-kinase: QYQ93_14945.
  2-Phospho-D-glycerate <=> Phosphoenolpyruvate. 2-Phospho-D-glycerate <=> Phosphoenolpyruvate + H2O (R00658, EC 4.2.1.11). Catalysed by enolase 1/2/3: eno (QYQ93_07405).
  trans-Cinnamate <=> cis-3-(3-Carboxyethenyl)-3,5-cyclohexadiene-1,2-diol. trans-Cinnamate + Oxygen + NADH + H+ <=> cis-3-(3-Carboxyethenyl)-3,5-cyclohexadiene-1,2-diol + NAD+ (R06783, EC 1.14.12.19). Catalysed by 3-phenylpropionate/trans-cinnamate dioxygenase ferredoxin reductase component: QYQ93_12020; 3-phenylpropionate/trans-cinnamate dioxygenase ferredoxin component: QYQ93_12015.
  5-Carboxy-2-pentenoyl-CoA <=> (3S)-3-Hydroxyadipyl-CoA. 5-Carboxy-2-pentenoyl-CoA + H2O <=> (3S)-3-Hydroxyadipyl-CoA (R06942, EC 4.2.1.17). Catalysed by enoyl-CoA hydratase: QYQ93_14480; 3-hydroxyacyl-CoA dehydrogenase / enoyl-CoA hydratase / 3-hydroxybutyryl-CoA epimerase / enoyl-CoA isomerase: fadB.
  (3S)-3-Hydroxyadipyl-CoA <=> 3-Oxoadipyl-CoA. (3S)-3-Hydroxyadipyl-CoA + NAD+ <=> 3-Oxoadipyl-CoA + NADH + H+ (R06941, EC 1.1.1.35). Catalysed by 3-hydroxyacyl-CoA dehydrogenase / enoyl-CoA hydratase / 3-hydroxybutyryl-CoA epimerase / enoyl-CoA isomerase: fadB.
  3-Oxoadipyl-CoA <=> Succinyl-CoA. Succinyl-CoA + Acetyl-CoA <=> CoA + 3-Oxoadipyl-CoA (R00829, EC 2.3.1.16, 2.3.1.174). Catalysed by acetyl-CoA acyltransferase: QYQ93_20035; 3-oxoadipyl-CoA thiolase: pcaF (QYQ93_07760).
  Acetyl phosphate <=> Acetyl-CoA. Acetyl-CoA + Orthophosphate <=> CoA + Acetyl phosphate (R00230, EC 2.3.1.8). Catalysed by phosphate acetyltransferase: pta (QYQ93_04745).
  Acetate <=> Acetyl-CoA. ATP + Acetate + CoA <=> AMP + Diphosphate + Acetyl-CoA (R00235, EC 6.2.1.1). Catalysed by acetyl-CoA synthetase: QYQ93_14460.
  10-Formyltetrahydrofolate <=> 5,10-Methenyltetrahydrofolate. 5,10-Methenyltetrahydrofolate + H2O <=> 10-Formyltetrahydrofolate + H+ (R01655, EC 3.5.4.9). Catalysed by methylenetetrahydrofolate dehydrogenase (NADP+) / methenyltetrahydrofolate cyclohydrolase: folD (QYQ93_18330).
  5,10-Methenyltetrahydrofolate <=> 5,10-Methylenetetrahydrofolate. 5,10-Methylenetetrahydrofolate + NADP+ <=> 5,10-Methenyltetrahydrofolate + NADPH (R01220, EC 1.5.1.5). Catalysed by methylenetetrahydrofolate dehydrogenase (NADP+) / methenyltetrahydrofolate cyclohydrolase: folD.
  5,10-Methylenetetrahydrofolate <=> 5-Methyltetrahydrofolate. 5-Methyltetrahydrofolate + NAD+ <=> 5,10-Methylenetetrahydrofolate + NADH + H+ (R07168, EC 1.5.1.54). Catalysed by methylenetetrahydrofolate reductase (NADH): metF (QYQ93_27245).
  D-Galactonate <=> 2-Dehydro-3-deoxy-D-galactonate. D-Galactonate <=> 2-Dehydro-3-deoxy-D-galactonate + H2O (R03033, EC 4.2.1.6). Catalysed by galactonate dehydratase: dgoD (QYQ93_01090).
  4-Phospho-L-aspartate <=> L-Aspartate 4-semialdehyde. L-Aspartate 4-semialdehyde + Orthophosphate + NADP+ <=> 4-Phospho-L-aspartate + NADPH + H+ (R02291, EC 1.2.1.11). Catalysed by aspartate-semialdehyde dehydrogenase: asd (QYQ93_19425).
  L-Aspartate 4-semialdehyde <=> L-2,4-Diaminobutanoate. L-Glutamate + L-Aspartate 4-semialdehyde <=> 2-Oxoglutarate + L-2,4-Diaminobutanoate (R06977, EC 2.6.1.76). Catalysed by diaminobutyrate-2-oxoglutarate transaminase: ectB (QYQ93_01820).
  3,4-Dihydroxyphenylacetate <=> 2-Hydroxy-5-carboxymethylmuconate semialdehyde. 3,4-Dihydroxyphenylacetate + Oxygen <=> 2-Hydroxy-5-carboxymethylmuconate semialdehyde (R03303, EC 1.13.11.15). Catalysed by 3,4-dihydroxyphenylacetate 2,3-dioxygenase: hpaD (QYQ93_18760).
  2-Hydroxy-5-carboxymethylmuconate semialdehyde <=> 5-Carboxymethyl-2-hydroxymuconate. 2-Hydroxy-5-carboxymethylmuconate semialdehyde + NAD+ + H2O <=> 5-Carboxymethyl-2-hydroxymuconate + NADH + H+ (R04418, EC 1.2.1.60). Catalysed by 5-carboxymethyl-2-hydroxymuconic-semialdehyde dehydrogenase: hpaE (QYQ93_18755).
  6-Phospho-D-gluconate <=> 2-Dehydro-3-deoxy-6-phospho-D-gluconate. 6-Phospho-D-gluconate <=> 2-Dehydro-3-deoxy-6-phospho-D-gluconate + H2O (R02036, EC 4.2.1.12). Catalysed by phosphogluconate dehydratase: edd (QYQ93_23455).
  3-(Methylthio)propanoyl-CoA <=> 3-(Methylthio)acryloyl-CoA. 3-(Methylthio)propanoyl-CoA + Acceptor <=> 3-(Methylthio)acryloyl-CoA + Reduced acceptor (R11130, EC 1.3.99.41). Catalysed by 3-(methylsulfanyl)propanoyl-CoA dehydrogenase: QYQ93_26695.
  Nitrite <=> Nitric oxide. Nitric oxide + H2O + Ferricytochrome c <=> Nitrite + Ferrocytochrome c + H+ (R00783, EC 1.7.2.1). Catalysed by nitrite reductase (NO-forming) / hydroxylamine reductase: nirS (QYQ93_11280).
  Nitrite <=> Nitric oxide. Nitric oxide + H2O + Oxidized azurin <=> Nitrite + Reduced azurin + H+ (R00785, EC 1.7.2.1). Catalysed by nitrite reductase (NO-forming) / hydroxylamine reductase: nirS.
  Nitrate <=> Nitrite. Nitrate + Hydroquinone <=> Nitrite + Quinone + H2O (R09497, EC 1.7.5.1). Catalysed by nitrate reductase / nitrite oxidoreductase, beta subunit: narH; nitrate reductase gamma subunit: narI.
  Fumarate + Acetoacetate <=> 4-Fumarylacetoacetate. Acetoacetate + Fumarate <=> 4-Fumarylacetoacetate + H2O (R01364, EC 3.7.1.2). Catalysed by fumarylacetoacetase: fahA (QYQ93_06085).
  Pyruvate <=> Phosphoenolpyruvate. ATP + Pyruvate <=> ADP + Phosphoenolpyruvate (R00200, EC 2.7.1.40). Catalysed by pyruvate kinase: pyk (QYQ93_09750), pyk (QYQ93_23380).
  Phosphonoacetaldehyde <=> Acetaldehyde. Phosphonoacetaldehyde + H2O <=> Acetaldehyde + Orthophosphate (R00747, EC 3.11.1.1). Catalysed by phosphonoacetaldehyde hydrolase: phnX (QYQ93_18200).
  Pyruvate <=> Acetyl-CoA. Pyruvate + CoA + NAD+ <=> Acetyl-CoA + CO2 + NADH + H+ (R00209, EC 1.2.1.104). Catalysed by pyruvate dehydrogenase E1 component: aceE (QYQ93_03205), aceE (QYQ93_18255); dihydrolipoyl dehydrogenase: lpdA (QYQ93_09875), lpdA (QYQ93_18500); pyruvate dehydrogenase E2 component (dihydrolipoyllysine-residue acetyltransferase): aceF (QYQ93_03200).
  Pyruvate + Succinate semialdehyde <=> 2,4-Dihydroxyhept-2-enedioate. Succinate semialdehyde + Pyruvate <=> 2,4-Dihydroxyhept-2-enedioate (R01647, EC 4.1.2.52). Catalysed by 4-hydroxy-2-oxoheptanedioate aldolase: hpaI (QYQ93_18780).
  Succinate semialdehyde <=> Succinate. Succinate semialdehyde + NAD+ + H2O <=> Succinate + NADH + H+ (R00713, EC 1.2.1.16, 1.2.1.24). Catalysed by succinate-semialdehyde dehydrogenase / glutarate-semialdehyde dehydrogenase: gabD; succinate-semialdehyde dehydrogenase: QYQ93_19530.
